# Cardiolipin Biosynthesis CL(18:3(6Z,9Z,12Z)/20:3(5Z,8Z,11Z)/20:4(8Z,11Z,14Z,17Z)/20:4(8Z,11Z,14Z,17Z)) (SMP0086486, PW087505)

Organism: Caenorhabditis elegans
Category: Metabolic

## Description
Cardiolipin (CL) is an important component of the inner mitochondrial membrane where it constitutes about 20% of the total lipid composition. It is essential for the optimal function of numerous enzymes that are involved in mitochondrial energy metabolism (Wikipedia). Cardiolipin biosynthesis occurs mainly in the mitochondria, but there also exists an alternative synthesis route for CDP-diacylglycerol that takes place in the endoplasmic reticulum. This second route may supplement this pathway. All membrane-localized enzymes are coloured dark green in the image. First, dihydroxyacetone phosphate (or glycerone phosphate) from glycolysis is used by the cytosolic enzyme glycerol-3-phosphate dehydrogenase [NAD(+)] to synthesize sn-glycerol 3-phosphate. Second, the mitochondrial outer membrane enzyme glycerol-3-phosphate acyltransferase esterifies an acyl-group to the sn-1 position of sn-glycerol 3-phosphate to form 1-acyl-sn-glycerol 3-phosphate (lysophosphatidic acid or LPA). Third, the enzyme 1-acyl-sn-glycerol-3-phosphate acyltransferase converts LPA into phosphatidic acid (PA or 1,2-diacyl-sn-glycerol 3-phosphate) by esterifying an acyl-group to the sn-2 position of the glycerol backbone. PA is then transferred to the inner mitochondrial membrane to continue cardiolipin synthesis. Fourth, magnesium-dependent phosphatidate cytidylyltransferase catalyzes the conversion of PA into CDP-diacylglycerol. Fifth, CDP-diacylglycerol--glycerol-3-phosphate 3-phosphatidyltransferase synthesizes phosphatidylglycerophosphate (PGP). Sixth, phosphatidylglycerophosphatase and protein-tyrosine phosphatase dephosphorylates PGP to form phosphatidylglycerol (PG). Last, cardiolipin synthase catalyzes the synthesis of cardiolipin by transferring a phosphatidyl group from a second CDP-diacylglycerol to PG.

## Steps
1. NADH + Dihydroxyacetone phosphate + Hydrogen Ion => NAD + Glycerol 3-phosphate; enzyme: Glycerol-3-phosphate dehydrogenase [NAD(+)], cytoplasmic (gpdh-2)
2. gamma-Linolenoyl-CoA + Glycerol 3-phosphate => Coenzyme A + LPA(18:3(6Z,9Z,12Z)/0:0); enzyme: Probable glycerol-3-phosphate acyltransferase, mitochondrial (acl-6)
3. LPA(18:3(6Z,9Z,12Z)/0:0) + Meadoyl-CoA => Coenzyme A + PA(18:3(6Z,9Z,12Z)/20:3(5Z,8Z,11Z)); enzyme: Putative 1-acyl-sn-glycerol-3-phosphate acyltransferase acl-1 (acl-1)
4. Transport: PA(18:3(6Z,9Z,12Z)/20:3(5Z,8Z,11Z)) [Mitochondrial Outer Membrane] => PA(18:3(6Z,9Z,12Z)/20:3(5Z,8Z,11Z)) [Mitochondrial Inner Membrane]
5. Cytidine triphosphate + PA(18:3(6Z,9Z,12Z)/20:3(5Z,8Z,11Z)) => Pyrophosphate + CDP-DG(18:3(6Z,9Z,12Z)/20:3(5Z,8Z,11Z)); enzyme: Phosphatidate cytidylyltransferase (cdgs-1); EC 2.7.7.41
6. CDP-DG(18:3(6Z,9Z,12Z)/20:3(5Z,8Z,11Z)) + Glycerol 3-phosphate => Cytidine monophosphate + PGP(18:3(6Z,9Z,12Z)/20:3(5Z,8Z,11Z)); enzyme: CDP-diacylglycerol--glycerol-3-phosphate 3-phosphatidyltransferase (pgs-1); EC 2.7.8.5
7. Water + PGP(18:3(6Z,9Z,12Z)/20:3(5Z,8Z,11Z)) => PG(18:3(6Z,9Z,12Z)/20:3(5Z,8Z,11Z)) + Phosphate; enzyme: Uncharacterized protein (F13D11.3)
8. PG(18:3(6Z,9Z,12Z)/20:3(5Z,8Z,11Z)) + CDP-DG(20:4(8Z,11Z,14Z,17Z)/20:4(8Z,11Z,14Z,17Z)) => Cytidine monophosphate + CL(18:3(6Z,9Z,12Z)/20:3(5Z,8Z,11Z)/20:4(8Z,11Z,14Z,17Z)/20:4(8Z,11Z,14Z,17Z)); enzyme: Probable cardiolipin synthase (CMP-forming) (crls-1)

## Linked pathways
Glycolysis via Dihydroxyacetone phosphate

## Proteins
Probable glycerol-3-phosphate dehydrogenase 2 (gpdh-2, P34517); Probable cardiolipin synthase (CMP-forming) (crls-1, O01916); Uncharacterized protein (F13D11.3, Q19388); CDP-diacylglycerol--glycerol-3-phosphate 3-phosphatidyltransferase (pgs-1, Q9BL79); Phosphatidate cytidylyltransferase (cdgs-1, P53439); Putative 1-acyl-sn-glycerol-3-phosphate acyltransferase acl-1 (acl-1, Q93841); Probable glycerol-3-phosphate acyltransferase, mitochondrial (acl-6, Q22949)

## Metabolites
CDP-DG(18:3(6Z,9Z,12Z)/20:3(5Z,8Z,11Z)); CDP-DG(20:4(8Z,11Z,14Z,17Z)/20:4(8Z,11Z,14Z,17Z)); CL(18:3(6Z,9Z,12Z)/20:3(5Z,8Z,11Z)/20:4(8Z,11Z,14Z,17Z)/20:4(8Z,11Z,14Z,17Z)); Coenzyme A; Cytidine monophosphate; Cytidine triphosphate; Dihydroxyacetone phosphate; Glycerol 3-phosphate; Hydrogen Ion; LPA(18:3(6Z,9Z,12Z)/0:0); Meadoyl-CoA; NAD; NADH; PA(18:3(6Z,9Z,12Z)/20:3(5Z,8Z,11Z)); PG(18:3(6Z,9Z,12Z)/20:3(5Z,8Z,11Z)); PGP(18:3(6Z,9Z,12Z)/20:3(5Z,8Z,11Z)); Phosphate; Pyrophosphate; Water; gamma-Linolenoyl-CoA